mouse brain-specific GEM (BaloniLab/iMiceBrain): N-glycan degradation
Organism: Mus musculus
5 reactions and 5 genes.

1. Glycosylasparaginase, lysosomal (GASNASE2ly)
   Water + N-Acetyl-Beta-D-Glucosaminyl-1,2-Alpha-D-Mannosyl-1,3-(N-Acetyl-Beta-D-Glucosaminyl-1,2-Alpha-D-Mannosyl-1,6)-(N-Acetyl-Beta-D-Glucosaminyl-1,4)-Beta-D-Mannosyl-1,4-N-Acetyl-Beta-D-Glucosaminyl-R => Protein Asparagine + N2M2Nmasn (W/O Peptide Linkage)  (lysosome)
   Genes: Aga
   MetaNetX MNXR100043

2. Endo-beta-N-acetylglucosaminidase, lysosomal (ENGASE2ly)
   Water + N2M2Nmasn (W/O Peptide Linkage) => N-Acetyl-D-Glucosamine + Reducing GlcNac Removed Form Of N2M2Nmasn (W/O Peptide)  (lysosome)
   MetaNetX MNXR97920

3. Beta-N-acetylhexosaminidase, lysosomal (AHEXASE2ly)
   3 Water + Reducing GlcNac Removed Form Of N2M2Nmasn (W/O Peptide) => 3 N-Acetyl-D-Glucosamine + (Alpha-D-Mannosyl)2-Beta-D-Mannosyl-N-Acetylglucosamine  (lysosome)
   Genes: Hexa or Hexb or (Hexa and Hexb)
   MetaNetX MNXR95627

4. Alpha-mannosidase, lysosomal (A_MANASEly)
   2 Water + (Alpha-D-Mannosyl)2-Beta-D-Mannosyl-N-Acetylglucosamine => 2 D-Mannose + Beta-1,4-Mannose-N-Acetylglucosamine  (lysosome)
   Genes: Man2b1
   MetaNetX MNXR96148

5. Beta-mannosidase, lysosomal (B_MANNASEly)
   Water + Beta-1,4-Mannose-N-Acetylglucosamine => N-Acetyl-D-Glucosamine + D-Mannose  (lysosome)
   Genes: Manba
   MetaNetX MNXR96372